One subsystem of KBase model GCF_000734015.1, a genome-scale metabolic model of Thermodesulfobacterium commune DSM 2178: 3 reactions and 1 gene.
The model file names no subsystems; reactions are grouped by the subsystem or pathway that their identifiers have in BiGG, VMH, KEGG or MetaCyc, so a group may be only a fragment of its pathway.

reaction | equation | compartment | EC | gene rule | PMID
Cob(1)alamin transport via ABC system | H2O [cytosol] + ATP [cytosol] + Cbl [extracellular space] -> ADP [cytosol] + Phosphate [cytosol] + H+ [cytosol] + Cbl [cytosol] | several | 3.6.3.33 | HL41_RS08700 | -
D-glucose transport via PEP:Pyr PTS | D-Glucose [extracellular space] + Phosphoenolpyruvate [cytosol] -> Pyruvate [cytosol] + D-glucose-6-phosphate [cytosol] | several | - | - | -
manganese transport in via proton symport | Mn2+ [extracellular space] + H+ [extracellular space] -> Mn2+ [cytosol] + H+ [cytosol] | several | 2.A.55.-.- | - | -

Subsystem: Transport, Inner Membrane